# Metabolic pathways - Pollutimonas sp. M17 (part 3 of 8)
KEGG pathway poll01100
Organism: Pollutimonas sp. M17 (Prokaryotes > Bacteria > Betaproteobacteria > Pollutimonas)
Genes are placed on KEGG's reference pathway by orthology. The organism may not use every step.

## Ectoine biosynthesis, aspartate => ectoine (module M00033, complete in this genome)
1) L-Aspartate <=> 4-Phospho-L-aspartate. Reaction R00480 (OEG81_05015), as in step 1 of module M00016.
2) 4-Phospho-L-aspartate <=> L-Aspartate 4-semialdehyde. Reaction R02291 (asd), as in step 2 of module M00016.
3) L-Aspartate 4-semialdehyde <=> L-2,4-Diaminobutanoate. L-Glutamate + L-Aspartate 4-semialdehyde <=> 2-Oxoglutarate + L-2,4-Diaminobutanoate (R06977, EC 2.6.1.76). Catalysed by diaminobutyrate-2-oxoglutarate transaminase: ectB (OEG81_11445).
4) L-2,4-Diaminobutanoate <=> N(gamma)-Acetyldiaminobutyrate. L-2,4-Diaminobutanoate + Acetyl-CoA <=> N(gamma)-Acetyldiaminobutyrate + CoA (R06978, EC 2.3.1.178). Catalysed by L-2,4-diaminobutyric acid acetyltransferase: ectA (OEG81_11450).
5) N(gamma)-Acetyldiaminobutyrate <=> Ectoine. N(gamma)-Acetyldiaminobutyrate <=> H2O + Ectoine (R06979, EC 4.2.1.108). Catalysed by L-ectoine synthase: OEG81_11440.

## ADP-LDmanHep biosynthesis, sedoheptulose-7P => ADP-LDmanHep (module M00064, complete in this genome)
1) Sedoheptulose 7-phosphate <=> D-glycero-beta-D-manno-Heptose 7-phosphate (R05645, EC 5.3.1.28). Catalysed by D-sedoheptulose 7-phosphate isomerase: OEG81_16275.
2) D-glycero-beta-D-manno-Heptose 7-phosphate <=> D-glycero-beta-D-manno-Heptose 1,7-bisphosphate. ATP + D-glycero-beta-D-manno-Heptose 7-phosphate <=> ADP + D-glycero-beta-D-manno-Heptose 1,7-bisphosphate (R05646, EC 2.7.1.167). Catalysed by D-glycero-beta-D-manno-heptose-7-phosphate kinase: rfaE1 (OEG81_11015).
3) D-glycero-beta-D-manno-Heptose 1,7-bisphosphate <=> D-glycero-beta-D-manno-Heptose 1-phosphate. D-glycero-beta-D-manno-Heptose 1,7-bisphosphate + H2O <=> D-glycero-beta-D-manno-Heptose 1-phosphate + Orthophosphate (R05647, EC 3.1.3.82). Catalysed by D-glycero-D-manno-heptose 1,7-bisphosphate phosphatase: gmhB (OEG81_04150), OEG81_16675.
4) D-glycero-beta-D-manno-Heptose 1-phosphate <=> ADP-D-glycero-beta-D-manno-heptose. ATP + D-glycero-beta-D-manno-Heptose 1-phosphate <=> Diphosphate + ADP-D-glycero-beta-D-manno-heptose (R05644, EC 2.7.7.70). Catalysed by D-glycero-beta-D-manno-heptose 1-phosphate adenylyltransferase: OEG81_16100.
5) ADP-D-glycero-beta-D-manno-heptose <=> ADP-L-glycero-beta-D-manno-heptose (R05176, EC 5.1.3.20). Catalysed by ADP-L-glycero-D-manno-heptose 6-epimerase: rfaD (OEG81_11010).

## Tyrosine degradation, tyrosine => homogentisate (module M00044, complete in this genome)
1) L-Tyrosine <=> 3-(4-Hydroxyphenyl)pyruvate. L-Tyrosine + 2-Oxoglutarate <=> 3-(4-Hydroxyphenyl)pyruvate + L-Glutamate (R00734, EC 2.6.1.57, 2.6.1.9). Catalysed by histidinol-phosphate aminotransferase: hisC; aromatic-amino-acid transaminase: OEG81_07835.
2) 3-(4-Hydroxyphenyl)pyruvate <=> Homogentisate. 3-(4-Hydroxyphenyl)pyruvate + Oxygen <=> Homogentisate + CO2 (R02521, EC 1.13.11.27). Catalysed by 4-hydroxyphenylpyruvate dioxygenase: hppD (OEG81_03850).
3) Homogentisate <=> 4-Maleylacetoacetate. Homogentisate + Oxygen <=> 4-Maleylacetoacetate (R02519, EC 1.13.11.5). Catalysed by homogentisate 1,2-dioxygenase: hmgA (OEG81_14340).
4) 4-Maleylacetoacetate <=> 4-Fumarylacetoacetate (R03181, EC 5.2.1.2). Catalysed by maleylacetoacetate isomerase: maiA (OEG81_06005).
5) 4-Fumarylacetoacetate <=> Acetoacetate + Fumarate. Acetoacetate + Fumarate <=> 4-Fumarylacetoacetate + H2O (R01364, EC 3.7.1.2). Catalysed by fumarylacetoacetase: fahA (OEG81_14345).

## Pantothenate biosynthesis, valine/L-aspartate => pantothenate (module M00119, complete in this genome)
1) L-Valine <=> 3-Methyl-2-oxobutanoic acid. Reaction R01214 (OEG81_13315), as in step 5 of module M00019.
2) 3-Methyl-2-oxobutanoic acid <=> 2-Dehydropantoate. 5,10-Methylenetetrahydrofolate + 3-Methyl-2-oxobutanoic acid + H2O <=> Tetrahydrofolate + 2-Dehydropantoate (R01226, EC 2.1.2.11). Catalysed by 3-methyl-2-oxobutanoate hydroxymethyltransferase: panB (OEG81_16820).
3) 2-Dehydropantoate <=> (R)-Pantoate. (R)-Pantoate + NADP+ <=> 2-Dehydropantoate + NADPH + H+ (R02472, EC 1.1.1.169). Catalysed by 2-dehydropantoate 2-reductase: OEG81_00160, OEG81_12790.
4) New starting compound: L-Aspartate <=> beta-Alanine. L-Aspartate <=> beta-Alanine + CO2 (R00489, EC 4.1.1.11). Catalysed by aspartate 1-decarboxylase: OEG81_16880.
5) (R)-Pantoate + beta-Alanine <=> Pantothenate. ATP + (R)-Pantoate + beta-Alanine <=> AMP + Diphosphate + Pantothenate (R02473, EC 6.3.2.1). Catalysed by pantoate--beta-alanine ligase: panC (OEG81_16025).

## Coenzyme A biosynthesis, pantothenate => CoA (module M00120, complete in this genome)
1) Pantothenate <=> D-4'-Phosphopantothenate. ATP + Pantothenate <=> ADP + D-4'-Phosphopantothenate (R03018, EC 2.7.1.33). Catalysed by type III pantothenate kinase: OEG81_01590.
2) D-4'-Phosphopantothenate <=> (R)-4'-Phosphopantothenoyl-L-cysteine. CTP + D-4'-Phosphopantothenate + L-Cysteine <=> CMP + Diphosphate + (R)-4'-Phosphopantothenoyl-L-cysteine (R04231, EC 6.3.2.5). Catalysed by phosphopantothenoylcysteine decarboxylase / phosphopantothenate---cysteine ligase: coaBC (OEG81_07700).
3) (R)-4'-Phosphopantothenoyl-L-cysteine <=> Pantetheine 4'-phosphate. (R)-4'-Phosphopantothenoyl-L-cysteine <=> Pantetheine 4'-phosphate + CO2 (R03269, EC 4.1.1.36). Catalysed by phosphopantothenoylcysteine decarboxylase / phosphopantothenate---cysteine ligase: coaBC.
4) Pantetheine 4'-phosphate <=> Dephospho-CoA. ATP + Pantetheine 4'-phosphate <=> Diphosphate + Dephospho-CoA (R03035, EC 2.7.7.3). Catalysed by pantetheine-phosphate adenylyltransferase: coaD (OEG81_03335).
5) Dephospho-CoA <=> CoA. ATP + Dephospho-CoA <=> ADP + CoA (R00130, EC 2.7.1.24). Catalysed by dephospho-CoA kinase: coaE (OEG81_16005).

## Molybdenum cofactor biosynthesis, GTP => molybdenum cofactor (module M00880, complete in this genome)
1) GTP <=> (8S)-3',8-Cyclo-7,8-dihydroguanosine 5'-triphosphate. GTP + S-Adenosyl-L-methionine + Reduced acceptor <=> (8S)-3',8-Cyclo-7,8-dihydroguanosine 5'-triphosphate + 5'-Deoxyadenosine + L-Methionine + Acceptor (R09394, EC 4.1.99.22). Catalysed by GTP 3',8-cyclase: moaA (OEG81_14035).
2) (8S)-3',8-Cyclo-7,8-dihydroguanosine 5'-triphosphate <=> Precursor Z. (8S)-3',8-Cyclo-7,8-dihydroguanosine 5'-triphosphate + H2O <=> Precursor Z + Diphosphate (R11372, EC 4.6.1.17). Catalysed by cyclic pyranopterin monophosphate synthase: moaC (OEG81_14005).
3) Precursor Z <=> Molybdopterin. Precursor Z + 2 Thiocarboxy-[sulfur-carrier protein] <=> Molybdopterin + 2 Sulfur-carrier protein (R09395, EC 2.8.1.12). Catalysed by molybdopterin synthase catalytic subunit: OEG81_14015.
4) Molybdopterin <=> Adenylated molybdopterin. ATP + Molybdopterin <=> Diphosphate + Adenylated molybdopterin (R09726, EC 2.7.7.75). Catalysed by molybdopterin adenylyltransferase: moaB (OEG81_14020); molybdopterin adenylyltransferase: mog (OEG81_13705).
5) Adenylated molybdopterin <=> Molybdoenzyme molybdenum cofactor. Adenylated molybdopterin + Molybdate <=> Molybdoenzyme molybdenum cofactor + AMP + H2O (R09735, EC 2.10.1.1). Catalysed by molybdopterin molybdotransferase: OEG81_14025.

## Adenine ribonucleotide biosynthesis, IMP => ADP,ATP (module M00049, complete in this genome)
1) IMP <=> N6-(1,2-Dicarboxyethyl)-AMP. GTP + IMP + L-Aspartate <=> GDP + Orthophosphate + N6-(1,2-Dicarboxyethyl)-AMP (R01135, EC 6.3.4.4). Catalysed by adenylosuccinate synthase: OEG81_10480.
2) N6-(1,2-Dicarboxyethyl)-AMP <=> AMP. N6-(1,2-Dicarboxyethyl)-AMP <=> Fumarate + AMP (R01083, EC 4.3.2.2). Catalysed by adenylosuccinate lyase: purB.
3) AMP <=> ADP. ATP + AMP <=> 2 ADP (R00127, EC 2.7.4.3). Catalysed by adenylate kinase: adk (OEG81_07585).
4) ADP <=> ATP. ATP + NDP <=> ADP + Nucleoside triphosphate (R00331, EC 2.7.4.6). Catalysed by nucleoside-diphosphate kinase: ndk.

## CMP-KDO biosynthesis, ribulose-5P => CMP-KDO (module M00063, complete in this genome)
1) D-Ribulose 5-phosphate <=> D-Arabinose 5-phosphate. D-Arabinose 5-phosphate <=> D-Ribulose 5-phosphate (R01530, EC 5.3.1.13). Catalysed by arabinose-5-phosphate isomerase: OEG81_16215.
2) D-Arabinose 5-phosphate <=> 3-Deoxy-D-manno-octulosonate 8-phosphate. 3-Deoxy-D-manno-octulosonate 8-phosphate + Orthophosphate <=> Phosphoenolpyruvate + D-Arabinose 5-phosphate + H2O (R03254, EC 2.5.1.55). Catalysed by 2-dehydro-3-deoxyphosphooctonate aldolase (KDO 8-P synthase): kdsA (OEG81_05825).
3) 3-Deoxy-D-manno-octulosonate 8-phosphate <=> 3-Deoxy-D-manno-octulosonate. 3-Deoxy-D-manno-octulosonate 8-phosphate + H2O <=> 3-Deoxy-D-manno-octulosonate + Orthophosphate (R03350, EC 3.1.3.45). Catalysed by 3-deoxy-D-manno-octulosonate 8-phosphate phosphatase (KDO 8-P phosphatase): OEG81_16220.
4) 3-Deoxy-D-manno-octulosonate <=> CMP-3-deoxy-D-manno-octulosonate. CTP + 3-Deoxy-D-manno-octulosonate <=> Diphosphate + CMP-3-deoxy-D-manno-octulosonate (R03351, EC 2.7.7.38). Catalysed by 3-deoxy-manno-octulosonate cytidylyltransferase (CMP-KDO synthetase): kdsB (OEG81_07590).

## Entner-Doudoroff pathway, glucose-6P => glyceraldehyde-3P + pyruvate (module M00008, complete in this genome)
1) beta-D-Glucose 6-phosphate <=> D-Glucono-1,5-lactone 6-phosphate. Reaction R02736 (zwf), as in step 1 of module M00004.
2) D-Glucono-1,5-lactone 6-phosphate <=> 6-Phospho-D-gluconate. Reaction R02035 (pgl, OEG81_14810, OEG81_17060), as in step 2 of module M00004.
3) 6-Phospho-D-gluconate <=> 2-Dehydro-3-deoxy-6-phospho-D-gluconate. 6-Phospho-D-gluconate <=> 2-Dehydro-3-deoxy-6-phospho-D-gluconate + H2O (R02036, EC 4.2.1.12). Catalysed by phosphogluconate dehydratase: edd (OEG81_05325).
4) 2-Dehydro-3-deoxy-6-phospho-D-gluconate <=> D-Glyceraldehyde 3-phosphate + Pyruvate (R05605, EC 4.1.2.14). Catalysed by 2-dehydro-3-deoxyphosphogluconate aldolase / (4S)-4-hydroxy-2-oxoglutarate aldolase: eda (OEG81_05320).

## Glycine cleavage system (module M00621, complete in this genome)
1) Glycine + Lipoylprotein <=> [Protein]-S8-aminomethyldihydrolipoyllysine + CO2 (R03425, EC 1.4.4.2). Catalysed by glycine cleavage system P protein (glycine dehydrogenase): gcvP (OEG81_14530).
2) [Protein]-S8-aminomethyldihydrolipoyllysine + Tetrahydrofolate <=> Dihydrolipoylprotein + 5,10-Methylenetetrahydrofolate + Ammonia (R04125, EC 2.1.2.10). Catalysed by glycine cleavage system T protein (aminomethyltransferase): gcvT (OEG81_14540).
3) Dihydrolipoylprotein <=> Lipoylprotein. Dihydrolipoylprotein + NAD+ <=> Lipoylprotein + NADH + H+ (R03815, EC 1.8.1.4). Catalysed by dihydrolipoyl dehydrogenase: lpdA, OEG81_08600.
4) From the substrate of step 2: Glycine + Tetrahydrofolate <=> Ammonia + 5,10-Methylenetetrahydrofolate. Glycine + Tetrahydrofolate + NAD+ <=> 5,10-Methylenetetrahydrofolate + Ammonia + CO2 + NADH + H+ (R01221, EC 1.4.1.27). Catalysed by glycine cleavage system P protein (glycine dehydrogenase): gcvP; dihydrolipoyl dehydrogenase: lpdA, OEG81_08600; glycine cleavage system T protein (aminomethyltransferase): gcvT; glycine cleavage system H protein: gcvH (OEG81_14535).

## Leucine biosynthesis, 2-oxoisovalerate => 2-oxoisocaproate (module M00432, complete in this genome)
1) 3-Methyl-2-oxobutanoic acid + Acetyl-CoA <=> alpha-Isopropylmalate. alpha-Isopropylmalate + CoA <=> Acetyl-CoA + 3-Methyl-2-oxobutanoic acid + H2O (R01213, EC 2.3.3.13). Catalysed by 2-isopropylmalate synthase: leuA (OEG81_00445).
2) alpha-Isopropylmalate => (2R,3S)-3-Isopropylmalate. alpha-Isopropylmalate <=> 2-Isopropylmaleate + H2O (R03968, EC 4.2.1.33). Catalysed by 3-isopropylmalate/(R)-2-methylmalate dehydratase large subunit: OEG81_00175, OEG81_01055, leuC (OEG81_02885), leuC (OEG81_07025), leuC (OEG81_10035), leuC (OEG81_11340); 3-isopropylmalate/(R)-2-methylmalate dehydratase small subunit: leuD (OEG81_00180), OEG81_01050, leuD (OEG81_02890), leuD (OEG81_07020), leuD (OEG81_10030), leuD (OEG81_11335). Then: (2R,3S)-3-Isopropylmalate <=> 2-Isopropylmaleate + H2O (R04001, EC 4.2.1.33). Catalysed by 3-isopropylmalate/(R)-2-methylmalate dehydratase large subunit: OEG81_00175, OEG81_01055, leuC; 3-isopropylmalate/(R)-2-methylmalate dehydratase small subunit: leuD, OEG81_01050.
3) (2R,3S)-3-Isopropylmalate <=> 4-Methyl-2-oxopentanoate. (2R,3S)-3-Isopropylmalate + NAD+ <=> (2S)-2-Isopropyl-3-oxosuccinate + NADH + H+ (R04426, EC 1.1.1.85). Catalysed by 3-isopropylmalate dehydrogenase: leuB (OEG81_07015), leuB (OEG81_10025), OEG81_12860. Then: 4-Methyl-2-oxopentanoate + CO2 <=> (2S)-2-Isopropyl-3-oxosuccinate (R01652). Non-enzymatic.

## Fatty acid biosynthesis, initiation (module M00082, complete in this genome)
1) Acetyl-CoA <=> Malonyl-CoA. ATP + Acetyl-CoA + HCO3- <=> ADP + Orthophosphate + Malonyl-CoA (R00742, EC 6.4.1.2). Catalysed by acetyl-CoA carboxylase, biotin carboxylase subunit: accC (OEG81_02790); acetyl-CoA carboxylase carboxyl transferase subunit alpha: OEG81_05005; acetyl-CoA carboxylase carboxyl transferase subunit beta: accD (OEG81_05465); acetyl-CoA carboxylase biotin carboxyl carrier protein: accB (OEG81_02785).
2) Malonyl-CoA <=> Malonyl-[acyl-carrier protein]. Malonyl-CoA + Acyl-carrier protein <=> CoA + Malonyl-[acyl-carrier protein] (R01626, EC 2.3.1.39). Catalysed by [acyl-carrier-protein] S-malonyltransferase: fabD (OEG81_05535).
3) From the substrate of step 1: Acetyl-CoA <=> Acetyl-[acyl-carrier protein]. Reaction R01624. No gene is listed for this step.
4) Acetyl-[acyl-carrier protein] + Malonyl-[acyl-carrier protein] <=> Acetoacetyl-[acp]. Reaction R04355 (fabF), as in step 1 of module M00083.
- Alternative to steps 3-4: Acetyl-CoA + Malonyl-[acyl-carrier protein] <=> Acetoacetyl-[acp]. Acetyl-CoA + Malonyl-[acyl-carrier protein] <=> Acetoacetyl-[acp] + CoA + CO2 (R10707, EC 2.3.1.180). Catalysed by 3-oxoacyl-[acyl-carrier-protein] synthase III: OEG81_05530.

## dTDP-L-Rha biosynthesis, Glc-1P => dTDP-L-Rha (module M00793, complete in this genome)
1) D-Glucose 1-phosphate <=> dTDP-glucose. dTTP + D-Glucose 1-phosphate <=> Diphosphate + dTDP-glucose (R02328, EC 2.7.7.24). Catalysed by glucose-1-phosphate thymidylyltransferase: rfbA (OEG81_01515).
2) dTDP-glucose <=> dTDP-4-oxo-6-deoxy-D-glucose. dTDP-glucose <=> dTDP-4-oxo-6-deoxy-D-glucose + H2O (R06513, EC 4.2.1.46). Catalysed by dTDP-glucose 4,6-dehydratase: rffG (OEG81_00960).
3) dTDP-4-oxo-6-deoxy-D-glucose <=> dTDP-4-dehydro-beta-L-rhamnose (R06514, EC 5.1.3.13). Catalysed by dTDP-4-dehydrorhamnose 3,5-epimerase: rfbC (OEG81_00865), rfbC (OEG81_01510), OEG81_06735.
4) dTDP-4-dehydro-beta-L-rhamnose <=> dTDP-L-rhamnose. dTDP-L-rhamnose + NADP+ <=> dTDP-4-dehydro-beta-L-rhamnose + NADPH + H+ (R02777, EC 1.1.1.133). Catalysed by dTDP-4-dehydrorhamnose reductase: rfbD (OEG81_00870), rfbD (OEG81_01520).

## Lipoic acid biosynthesis, plants and bacteria, octanoyl-ACP => dihydrolipoyl-E2/H (module M00881, complete in this genome)
1) Octanoyl-[acp] <=> [Lipoyl-carrier protein E2]-N6-octanoyl-L-lysine. Octanoyl-[acp] + Lipoyl-carrier protein E2 <=> [Lipoyl-carrier protein E2]-N6-octanoyl-L-lysine + Acyl-carrier protein (R12427, EC 2.3.1.181). Catalysed by lipoyl(octanoyl) transferase: lipB (OEG81_01620).
2) [Lipoyl-carrier protein E2]-N6-octanoyl-L-lysine <=> Enzyme N6-(dihydrolipoyl)lysine. [Lipoyl-carrier protein E2]-N6-octanoyl-L-lysine + [Fe-S] cluster scaffold protein carrying a [4Fe-4S]2+ cluster + 2 S-Adenosyl-L-methionine + 2 Reduced [2Fe-2S] ferredoxin + 8 H+ <=> Enzyme N6-(dihydrolipoyl)lysine + [Fe-S] cluster scaffold protein + 2 Hydrogen sulfide + 4 Fe2+ + 2 L-Methionine + 2 5'-Deoxyadenosine + 2 Oxidized [2Fe-2S] ferredoxin (R12423, EC 2.8.1.8). Catalysed by lipoyl synthase: lipA (OEG81_01630).
3) From the substrate of step 1: Octanoyl-[acp] <=> [Glycine cleavage system H]-N6-octanoyl-L-lysine. Octanoyl-[acp] + Glycine cleavage system H <=> [Glycine cleavage system H]-N6-octanoyl-L-lysine + Acyl-carrier protein (R12428, EC 2.3.1.181). Catalysed by lipoyl(octanoyl) transferase: lipB.
4) [Glycine cleavage system H]-N6-octanoyl-L-lysine <=> Dihydrolipoylprotein. [Glycine cleavage system H]-N6-octanoyl-L-lysine + [Fe-S] cluster scaffold protein carrying a [4Fe-4S]2+ cluster + 2 S-Adenosyl-L-methionine + 2 Reduced [2Fe-2S] ferredoxin + 8 H+ <=> Dihydrolipoylprotein + [Fe-S] cluster scaffold protein + 2 Hydrogen sulfide + 4 Fe2+ + 2 L-Methionine + 2 5'-Deoxyadenosine + 2 Oxidized [2Fe-2S] ferredoxin (R12424, EC 2.8.1.8). Catalysed by lipoyl synthase: lipA.

## UDP-GalNAcA biosynthesis, UDP-GlcNAc => UDP-GalNAcA (module M01036, complete in this genome)
1) UDP-N-acetyl-alpha-D-glucosamine <=> UDP-N-acetyl-2-amino-2-deoxy-D-glucuronate. UDP-N-acetyl-alpha-D-glucosamine + 2 NAD+ + H2O <=> UDP-N-acetyl-2-amino-2-deoxy-D-glucuronate + 2 NADH + 2 H+ (R00421, EC 1.1.1.136). Catalysed by UDP-N-acetyl-D-glucosamine/UDP-N-acetyl-D-galactosamine dehydrogenase: tviB (OEG81_14405).
2) UDP-N-acetyl-2-amino-2-deoxy-D-glucuronate <=> UDP-N-acetyl-D-galactosaminuronic acid (R08706, EC 5.1.3.45). Catalysed by UDP-N-acetylglucosamine/UDP-N-acetyl-alpha-D-glucosaminouronate 4-epimerase: OEG81_14400.
3) From the substrate of step 1: UDP-N-acetyl-alpha-D-glucosamine <=> UDP-N-acetyl-D-galactosamine (R00418, EC 5.1.3.7). Catalysed by UDP-N-acetylglucosamine/UDP-N-acetyl-alpha-D-glucosaminouronate 4-epimerase: OEG81_14400.
4) UDP-N-acetyl-D-galactosamine <=> UDP-N-acetyl-D-galactosaminuronic acid. UDP-N-acetyl-D-galactosamine + 2 NAD+ + H2O <=> UDP-N-acetyl-D-galactosaminuronic acid + 2 NADH + 2 H+ (R06894, EC 1.1.1.-). Catalysed by UDP-N-acetyl-D-glucosamine/UDP-N-acetyl-D-galactosamine dehydrogenase: tviB.

## UDP-MurNAc biosynthesis, anhMurNAc => UDP-MurNAc (module M00996, complete in this genome)
1) 1,6-Anhydro-N-acetyl-beta-muramate <=> N-Acetylmuramic acid 6-phosphate. ATP + 1,6-Anhydro-N-acetyl-beta-muramate + H2O <=> ADP + N-Acetylmuramic acid 6-phosphate (R12755, EC 2.7.1.170). Catalysed by anhydro-N-acetylmuramic acid kinase: OEG81_02950.
2) N-Acetylmuramic acid 6-phosphate <=> N-Acetylmuramate. N-Acetylmuramic acid 6-phosphate + H2O <=> N-Acetylmuramate + Orthophosphate (R11785, EC 3.1.3.105). Catalysed by N-acetyl-D-muramate 6-phosphate phosphatase: gph (OEG81_11085).
3) N-Acetylmuramate <=> N-Acetylmuramic acid alpha-1-phosphate. N-Acetylmuramate + ATP <=> N-Acetylmuramic acid alpha-1-phosphate + ADP (R11024, EC 2.7.1.221). Catalysed by N-acetylmuramate 1-kinase: OEG81_04105.
4) N-Acetylmuramic acid alpha-1-phosphate <=> UDP-N-acetylmuramate. N-Acetylmuramic acid alpha-1-phosphate + UTP <=> UDP-N-acetylmuramate + Diphosphate (R11025, EC 2.7.7.99). Catalysed by N-acetyl-alpha-D-muramate 1-phosphate uridylyltransferase: OEG81_04100.

## Serine biosynthesis, glycerate-3P => serine (module M00020, complete in this genome)
1) 3-Phospho-D-glycerate <=> 3-Phosphonooxypyruvate. 3-Phospho-D-glycerate + NAD+ <=> 3-Phosphonooxypyruvate + NADH + H+ (R01513, EC 1.1.1.95). Catalysed by D-3-phosphoglycerate dehydrogenase / 2-oxoglutarate reductase: OEG81_05145, OEG81_07455, serA (OEG81_14135), OEG81_14610, OEG81_15150, OEG81_15225.
2) 3-Phosphonooxypyruvate <=> O-Phospho-L-serine. O-Phospho-L-serine + 2-Oxoglutarate <=> 3-Phosphonooxypyruvate + L-Glutamate (R04173, EC 2.6.1.52). Catalysed by phosphoserine aminotransferase: serC (OEG81_11065).
3) O-Phospho-L-serine <=> L-Serine. O-Phospho-L-serine + H2O <=> L-Serine + Orthophosphate (R00582, EC 3.1.3.3). Catalysed by phosphoserine phosphatase: serB (OEG81_12380).

## Phenylalanine biosynthesis, chorismate => phenylpyruvate => phenylalanine (module M00024, complete in this genome)
1) Chorismate <=> Prephenate (R01715, EC 5.4.99.5). Catalysed by chorismate mutase / prephenate dehydratase: pheA (OEG81_11060).
2) Prephenate <=> Phenylpyruvate. Prephenate <=> Phenylpyruvate + H2O + CO2 (R01373, EC 4.2.1.51, 4.2.1.91). Catalysed by cyclohexadienyl dehydratase: OEG81_08160; chorismate mutase / prephenate dehydratase: pheA.
3) Phenylpyruvate <=> L-Phenylalanine. L-Phenylalanine + 2-Oxoglutarate <=> Phenylpyruvate + L-Glutamate (R00694, EC 2.6.1.57, 2.6.1.9). Catalysed by histidinol-phosphate aminotransferase: hisC; aromatic-amino-acid transaminase: OEG81_07835.

## Proline biosynthesis, glutamate => proline (module M00015, complete in this genome)
1) L-Glutamate <=> L-Glutamyl 5-phosphate. ATP + L-Glutamate <=> ADP + L-Glutamyl 5-phosphate (R00239, EC 2.7.2.11). Catalysed by glutamate 5-kinase: proB (OEG81_02635).
2) L-Glutamyl 5-phosphate <=> L-Glutamate 5-semialdehyde. L-Glutamate 5-semialdehyde + Orthophosphate + NADP+ <=> L-Glutamyl 5-phosphate + NADPH + H+ (R03313, EC 1.2.1.41). Catalysed by glutamate-5-semialdehyde dehydrogenase: OEG81_05910.
3) L-Glutamate 5-semialdehyde <=> (S)-1-Pyrroline-5-carboxylate. L-Glutamate 5-semialdehyde <=> (S)-1-Pyrroline-5-carboxylate + H2O (R03314). Non-enzymatic.
4) (S)-1-Pyrroline-5-carboxylate <=> L-Proline. L-Proline + NADP+ <=> (S)-1-Pyrroline-5-carboxylate + NADPH + H+ (R01251, EC 1.5.1.2). Catalysed by pyrroline-5-carboxylate reductase: proC (OEG81_09310).

## UDP-Glc biosynthesis, Glc => UDP-Glc (module M00549, complete in this genome)
1) alpha-D-Glucose <=> alpha-D-Glucose 6-phosphate. ATP + alpha-D-Glucose <=> ADP + alpha-D-Glucose 6-phosphate (R01786, EC 2.7.1.2). Catalysed by glucokinase: OEG81_05235.
2) alpha-D-Glucose 6-phosphate <=> D-Glucose 1-phosphate. D-Glucose 1-phosphate <=> alpha-D-Glucose 6-phosphate (R00959, EC 5.4.2.2). Catalysed by phosphomannomutase / phosphoglucomutase: OEG81_14370.
3) D-Glucose 1-phosphate <=> UDP-glucose. UTP + D-Glucose 1-phosphate <=> Diphosphate + UDP-glucose (R00289, EC 2.7.7.9). Catalysed by UTP--glucose-1-phosphate uridylyltransferase: galU (OEG81_01575).

## Assimilatory nitrate reduction, nitrate => ammonia (module M00531, complete in this genome)
1) Nitrate <=> Nitrite. Nitrite + Acceptor + H2O <=> Nitrate + Reduced acceptor (R00798, EC 1.7.99.-). Catalysed by assimilatory nitrate reductase catalytic subunit: OEG81_00130.
2) Nitrite <=> Ammonia. Ammonia + 3 NAD+ + 2 H2O <=> Nitrite + 3 NADH + 3 H+ (R00787, EC 1.7.1.4). Catalysed by nitrite reductase [NAD(P)H] small subunit: nirD (OEG81_00135); nitrite reductase [NAD(P)H] large subunit: nirB (OEG81_00140). Alternatively: Ammonia + 3 NADP+ + 2 H2O <=> Nitrite + 3 NADPH + 3 H+ (R00789, EC 1.7.1.4). Catalysed by nitrite reductase [NAD(P)H] small subunit: nirD; nitrite reductase [NAD(P)H] large subunit: nirB.

## Phthalate degradation, phthalate => protocatechuate (module M00623, complete in this genome)
1) Phthalate <=> cis-4,5-Dihydroxycyclohexa-1(6),2-diene-1,2-dicarboxylate. Phthalate + Oxygen + NADH + H+ <=> cis-4,5-Dihydroxycyclohexa-1(6),2-diene-1,2-dicarboxylate + NAD+ (R03630, EC 1.14.12.7). Catalysed by phthalate 4,5-dioxygenase: OEG81_03545, OEG81_15670; phthalate 4,5-dioxygenase reductase component: OEG81_03535.
2) cis-4,5-Dihydroxycyclohexa-1(6),2-diene-1,2-dicarboxylate <=> 4,5-Dihydroxyphthalate. cis-4,5-Dihydroxycyclohexa-1(6),2-diene-1,2-dicarboxylate + NAD+ <=> 4,5-Dihydroxyphthalate + NADH + H+ (R05275, EC 1.3.1.64). Catalysed by phthalate 4,5-cis-dihydrodiol dehydrogenase: OEG81_03520.
3) 4,5-Dihydroxyphthalate <=> 3,4-Dihydroxybenzoate. 4,5-Dihydroxyphthalate <=> 3,4-Dihydroxybenzoate + CO2 (R01635, EC 4.1.1.55). Catalysed by 4,5-dihydroxyphthalate decarboxylase: OEG81_03540.

## Phosphatidylcholine (PC) biosynthesis, PE => PC (module M00091, complete in this genome)
1) Phosphatidylethanolamine <=> Phosphatidyl-N-methylethanolamine. S-Adenosyl-L-methionine + Phosphatidylethanolamine <=> S-Adenosyl-L-homocysteine + Phosphatidyl-N-methylethanolamine (R02056, EC 2.1.1.17). Catalysed by phosphatidylethanolamine/phosphatidyl-N-methylethanolamine N-methyltransferase: OEG81_08505.
2) Phosphatidyl-N-methylethanolamine <=> Phosphatidyl-N-dimethylethanolamine. S-Adenosyl-L-methionine + Phosphatidyl-N-methylethanolamine <=> S-Adenosyl-L-homocysteine + Phosphatidyl-N-dimethylethanolamine (R03424, EC 2.1.1.71). Catalysed by phosphatidylethanolamine/phosphatidyl-N-methylethanolamine N-methyltransferase: OEG81_08505.
3) Phosphatidyl-N-dimethylethanolamine <=> Phosphatidylcholine. S-Adenosyl-L-methionine + Phosphatidyl-N-dimethylethanolamine <=> S-Adenosyl-L-homocysteine + Phosphatidylcholine (R01320, EC 2.1.1.71). Catalysed by phosphatidylethanolamine/phosphatidyl-N-methylethanolamine N-methyltransferase: OEG81_08505.

## Phosphatidylethanolamine (PE) biosynthesis, PA => PS => PE (module M00093, complete in this genome)
1) Phosphatidate <=> CDP-diacylglycerol. CTP + Phosphatidate <=> Diphosphate + CDP-diacylglycerol (R01799, EC 2.7.7.41). Catalysed by phosphatidate cytidylyltransferase: OEG81_08710.
2) CDP-diacylglycerol <=> Phosphatidylserine. CDP-diacylglycerol + L-Serine <=> CMP + Phosphatidylserine (R01800, EC 2.7.8.8). Catalysed by CDP-diacylglycerol---serine O-phosphatidyltransferase: pssA (OEG81_12635).
3) Phosphatidylserine <=> Phosphatidylethanolamine. Phosphatidylserine <=> Phosphatidylethanolamine + CO2 (R02055, EC 4.1.1.65). Catalysed by phosphatidylserine decarboxylase: OEG81_12640.

## Arginine biosynthesis, ornithine => arginine (module M00844, complete in this genome)
1) Carbamoyl phosphate + L-Ornithine <=> L-Citrulline. Carbamoyl phosphate + L-Ornithine <=> Orthophosphate + L-Citrulline (R01398, EC 2.1.3.3). Catalysed by ornithine carbamoyltransferase: argF (OEG81_07555).
2) L-Citrulline + L-Aspartate <=> N-(L-Arginino)succinate. ATP + L-Citrulline + L-Aspartate <=> AMP + Diphosphate + N-(L-Arginino)succinate (R01954, EC 6.3.4.5). Catalysed by argininosuccinate synthase: argG (OEG81_07525).
3) N-(L-Arginino)succinate <=> L-Arginine + Fumarate. N-(L-Arginino)succinate <=> Fumarate + L-Arginine (R01086, EC 4.3.2.1). Catalysed by argininosuccinate lyase: argH (OEG81_08395).

## GDP-Man biosynthesis, Fru-6P => GDP-Man (module M01000, complete in this genome)
1) D-Fructose 6-phosphate <=> D-Mannose 6-phosphate. D-Mannose 6-phosphate <=> D-Fructose 6-phosphate (R00772, EC 5.3.1.8). Catalysed by mannose-1-phosphate guanylyltransferase / mannose-6-phosphate isomerase: OEG81_01255.
2) D-Mannose 6-phosphate <=> D-Mannose 1-phosphate (R01818, EC 5.4.2.8). Catalysed by phosphomannomutase / phosphoglucomutase: OEG81_14370.
3) D-Mannose 1-phosphate <=> GDP-mannose. GTP + D-Mannose 1-phosphate <=> Diphosphate + GDP-mannose (R00885, EC 2.7.7.13). Catalysed by mannose-1-phosphate guanylyltransferase / mannose-6-phosphate isomerase: OEG81_01255.

## Cysteine biosynthesis, serine => cysteine (module M00021, complete in this genome)
1) L-Serine <=> O-Acetyl-L-serine. L-Serine + Acetyl-CoA <=> O-Acetyl-L-serine + CoA (R00586, EC 2.3.1.30). Catalysed by serine O-acetyltransferase: OEG81_07975.
2) O-Acetyl-L-serine + Hydrogen sulfide <=> L-Cysteine. O-Acetyl-L-serine + Hydrogen sulfide <=> L-Cysteine + Acetate (R00897, EC 2.5.1.47). Catalysed by cysteine synthase: OEG81_04610.

## Glutathione biosynthesis, glutamate => glutathione (module M00118, complete in this genome)
1) L-Glutamate <=> gamma-L-Glutamyl-L-cysteine. ATP + L-Glutamate + L-Cysteine <=> ADP + Orthophosphate + gamma-L-Glutamyl-L-cysteine (R00894, EC 6.3.2.2). Catalysed by glutamate---cysteine ligase: gshA (OEG81_02440).
2) gamma-L-Glutamyl-L-cysteine <=> Glutathione. ATP + gamma-L-Glutamyl-L-cysteine + Glycine <=> ADP + Orthophosphate + Glutathione (R00497, EC 6.3.2.3). Catalysed by glutathione synthase: gshB (OEG81_09960).

## Proline degradation, proline => glutamate (module M00970, complete in this genome)
1) L-Proline <=> (S)-1-Pyrroline-5-carboxylate. L-Proline + Quinone <=> (S)-1-Pyrroline-5-carboxylate + Hydroquinone (R01253, EC 1.5.5.2). Catalysed by RHH-type transcriptional regulator, proline utilization regulon repressor / proline dehydrogenase / delta 1-pyrroline-5-carboxylate dehydrogenase: putA (OEG81_07665).
2) (S)-1-Pyrroline-5-carboxylate <=> L-Glutamate 5-semialdehyde. L-Glutamate 5-semialdehyde <=> (S)-1-Pyrroline-5-carboxylate + H2O (R03314). Non-enzymatic.
3) L-Glutamate 5-semialdehyde <=> L-Glutamate. L-Glutamate 5-semialdehyde + NADP+ + H2O <=> L-Glutamate + NADPH + H+ (R13148, EC 1.2.1.88). Catalysed by RHH-type transcriptional regulator, proline utilization regulon repressor / proline dehydrogenase / delta 1-pyrroline-5-carboxylate dehydrogenase: putA.

## GDP-L-Fuc biosynthesis, GDP-Man => GDP-L-Fuc (module M01016, complete in this genome)
1) GDP-mannose <=> GDP-4-dehydro-6-deoxy-D-mannose. GDP-mannose <=> GDP-4-dehydro-6-deoxy-D-mannose + H2O (R00888, EC 4.2.1.47). Catalysed by GDPmannose 4,6-dehydratase: OEG81_01135, gmd (OEG81_01245).
2) GDP-4-dehydro-6-deoxy-D-mannose <=> GDP-L-fucose. GDP-L-fucose + NADP+ <=> GDP-4-dehydro-6-deoxy-D-mannose + NADPH + H+ (R05692, EC 1.1.1.271). Catalysed by GDP-L-fucose synthase: OEG81_01250.

## UDP-Galf biosynthesis, UDP-Glc => UDP-Galf (module M01004, complete in this genome)
1) UDP-glucose <=> UDP-alpha-D-galactose (R00291, EC 5.1.3.2). Catalysed by UDP-glucose 4-epimerase: galE (OEG81_00935).
2) UDP-alpha-D-galactose <=> UDP-alpha-D-galactofuranose (R00505, EC 5.4.99.9). Catalysed by UDP-galactopyranose mutase: glf (OEG81_02170).

## Tetrahydrofolate biosynthesis, GTP => THF (module M00126, partly present)
1) GTP <=> Formamidopyrimidine nucleoside triphosphate. GTP + H2O <=> Formamidopyrimidine nucleoside triphosphate (R00428, EC 3.5.4.16). Catalysed by GTP cyclohydrolase IB: folE2 (OEG81_11935).
2) Formamidopyrimidine nucleoside triphosphate <=> 2,5-Diaminopyrimidine nucleoside triphosphate. Formamidopyrimidine nucleoside triphosphate + H2O <=> 2,5-Diaminopyrimidine nucleoside triphosphate + Formate (R05046, EC 3.5.4.16). Catalysed by GTP cyclohydrolase IB: folE2.
3) 2,5-Diaminopyrimidine nucleoside triphosphate <=> 2,5-Diamino-6-(5'-triphosphoryl-3',4'-trihydroxy-2'-oxopentyl)-amino-4-oxopyrimidine (R05048, EC 3.5.4.16). Catalysed by GTP cyclohydrolase IB: folE2.
4) 2,5-Diamino-6-(5'-triphosphoryl-3',4'-trihydroxy-2'-oxopentyl)-amino-4-oxopyrimidine <=> 7,8-Dihydroneopterin 3'-triphosphate. 7,8-Dihydroneopterin 3'-triphosphate + H2O <=> 2,5-Diamino-6-(5'-triphosphoryl-3',4'-trihydroxy-2'-oxopentyl)-amino-4-oxopyrimidine (R04639, EC 3.5.4.16). Catalysed by GTP cyclohydrolase IB: folE2.
5) 7,8-Dihydroneopterin 3'-triphosphate <=> Dihydroneopterin phosphate. Reaction R04638. No gene is listed for this step.
6) Dihydroneopterin phosphate <=> 7,8-Dihydroneopterin. Reaction R04621. No gene is listed for this step.
7) 7,8-Dihydroneopterin <=> 6-(Hydroxymethyl)-7,8-dihydropterin. 7,8-Dihydroneopterin <=> Glycolaldehyde + 6-(Hydroxymethyl)-7,8-dihydropterin (R03504, EC 4.1.2.25). Catalysed by 7,8-dihydroneopterin aldolase/epimerase/oxygenase: folB (OEG81_02265).
8) 6-(Hydroxymethyl)-7,8-dihydropterin <=> 6-Hydroxymethyl-7,8-dihydropterin diphosphate. ATP + 6-(Hydroxymethyl)-7,8-dihydropterin <=> AMP + 6-Hydroxymethyl-7,8-dihydropterin diphosphate (R03503, EC 2.7.6.3). Catalysed by 2-amino-4-hydroxy-6-hydroxymethyldihydropteridine diphosphokinase: folK (OEG81_04190).
